Inositol phosphate metabolism in Providencia rustigianii DSM 4541
Subsystem of AGORA 1.03 Providencia rustigianii DSM 4541, a genome-scale metabolic model of Providencia rustigianii DSM 4541. It holds 3 reactions and 2 genes.

1. Myo-Inositol 1-Phosphatase (MI1PP), EC 3.1.3.25
   H2O + 1D-myo-inositol 1-phosphate(2-) → myo-inositol + phosphate  (cytosol)
   Genes: 500637.6.peg.2425 or 500637.6.peg.5939

2. Myo-Inositol 3-Phosphatase (MI3PP), EC 3.1.3.25
   H2O + 1D-myo-inositol 3-phosphate(2-) → myo-inositol + phosphate  (cytosol)
   Genes: 500637.6.peg.2425 or 500637.6.peg.5939

3. Myo-Inositol 4-Phosphatase (MI4PP), EC 3.1.3.25
   H2O + 1D-myo-inositol 4-phosphate(2-) → myo-inositol + phosphate  (cytosol)
   Genes: 500637.6.peg.2425 or 500637.6.peg.5939